# Phenylalanine, tyrosine and tryptophan biosynthesis - Buchnera aphidicola Ak (Acyrthosiphon kondoi)
KEGG pathway bak00400
Organism: Buchnera aphidicola Ak (Acyrthosiphon kondoi) (Prokaryotes > Bacteria > Enterobacteria > Buchnera)
Projected from a reference pathway through KEGG orthologs, so not all of it need apply to this organism.
Class: Metabolism > Amino acid metabolism

## Shikimate pathway, phosphoenolpyruvate + erythrose-4P => chorismate (module M00022, complete in this genome)
(1) Phosphoenolpyruvate + D-Erythrose 4-phosphate => 2-Dehydro-3-deoxy-D-arabino-heptonate 7-phosphate. Phosphoenolpyruvate + D-Erythrose 4-phosphate + H2O <=> 2-Dehydro-3-deoxy-D-arabino-heptonate 7-phosphate + Orthophosphate (R01826, EC 2.5.1.54). Catalysed by 3-deoxy-7-phosphoheptulonate synthase: aroH (BAKON_123).
(2) 2-Dehydro-3-deoxy-D-arabino-heptonate 7-phosphate => 3-Dehydroquinate. 2-Dehydro-3-deoxy-D-arabino-heptonate 7-phosphate <=> 3-Dehydroquinate + Orthophosphate (R03083, EC 4.2.3.4). Catalysed by 3-dehydroquinate synthase: aroB (BAKON_544).
(3) 3-Dehydroquinate <=> 3-Dehydroshikimate. 3-Dehydroquinate <=> 3-Dehydroshikimate + H2O (R03084, EC 4.2.1.10). Catalysed by 3-dehydroquinate dehydratase II: aroD (BAKON_402).
(4) 3-Dehydroshikimate <=> Shikimate. Shikimate + NADP+ <=> 3-Dehydroshikimate + NADPH + H+ (R02413, EC 1.1.1.25). Catalysed by shikimate dehydrogenase: aroE (BAKON_498).
(5) Shikimate => Shikimate 3-phosphate. ATP + Shikimate <=> ADP + Shikimate 3-phosphate (R02412, EC 2.7.1.71). Catalysed by shikimate kinase: aroK (BAKON_545).
(6) Shikimate 3-phosphate <=> 5-O-(1-Carboxyvinyl)-3-phosphoshikimate. Phosphoenolpyruvate + Shikimate 3-phosphate <=> Orthophosphate + 5-O-(1-Carboxyvinyl)-3-phosphoshikimate (R03460, EC 2.5.1.19). Catalysed by 3-phosphoshikimate 1-carboxyvinyltransferase: aroA (BAKON_313).
(7) 5-O-(1-Carboxyvinyl)-3-phosphoshikimate => Chorismate. 5-O-(1-Carboxyvinyl)-3-phosphoshikimate <=> Chorismate + Orthophosphate (R01714, EC 4.2.3.5). Catalysed by chorismate synthase: aroC (BAKON_096).

## Tryptophan biosynthesis, chorismate => tryptophan (module M00023, complete in this genome)
(1) Chorismate => Anthranilate. Chorismate + Ammonia <=> Anthranilate + Pyruvate + H2O (R00985, EC 4.1.3.27). Catalysed by anthranilate synthase component I: trpE (BAKON_pTrp001); anthranilate synthase component II: trpG (BAKON_pTrp002). Alternatively: Chorismate + L-Glutamine <=> Anthranilate + Pyruvate + L-Glutamate (R00986, EC 4.1.3.27). Catalysed by anthranilate synthase component I: trpE; anthranilate synthase component II: trpG.
(2) Anthranilate <=> N-(5-Phospho-D-ribosyl)anthranilate. N-(5-Phospho-D-ribosyl)anthranilate + Diphosphate <=> Anthranilate + 5-Phospho-alpha-D-ribose 1-diphosphate (R01073, EC 2.4.2.18). Catalysed by anthranilate phosphoribosyltransferase: trpD (BAKON_282).
(3) N-(5-Phospho-D-ribosyl)anthranilate <=> 1-(2-Carboxyphenylamino)-1-deoxy-D-ribulose 5-phosphate (R03509, EC 5.3.1.24). Catalysed by indole-3-glycerol phosphate synthase / phosphoribosylanthranilate isomerase: trpC (BAKON_281).
(4) 1-(2-Carboxyphenylamino)-1-deoxy-D-ribulose 5-phosphate <=> Indoleglycerol phosphate. 1-(2-Carboxyphenylamino)-1-deoxy-D-ribulose 5-phosphate <=> Indoleglycerol phosphate + CO2 + H2O (R03508, EC 4.1.1.48). Catalysed by indole-3-glycerol phosphate synthase / phosphoribosylanthranilate isomerase: trpC.
(5) Indoleglycerol phosphate <=> L-Tryptophan. L-Serine + Indoleglycerol phosphate <=> L-Tryptophan + D-Glyceraldehyde 3-phosphate + H2O (R02722, EC 4.2.1.20). Catalysed by tryptophan synthase alpha chain: trpA (BAKON_279); tryptophan synthase beta chain: trpB (BAKON_280).

## Further reactions
- Chorismate <=> Prephenate (R01715, EC 5.4.99.5). Catalysed by chorismate mutase / prephenate dehydratase: pheA (BAKON_395).
- Prephenate => Phenylpyruvate. Prephenate <=> Phenylpyruvate + H2O + CO2 (R01373, EC 4.2.1.51). Catalysed by chorismate mutase / prephenate dehydratase: pheA.
- Phenylpyruvate <=> L-Phenylalanine. L-Phenylalanine + 2-Oxoglutarate <=> Phenylpyruvate + L-Glutamate (R00694, EC 2.6.1.9). Catalysed by histidinol-phosphate aminotransferase: hisC (BAKON_100).
- 3-(4-Hydroxyphenyl)pyruvate <=> L-Tyrosine. L-Tyrosine + 2-Oxoglutarate <=> 3-(4-Hydroxyphenyl)pyruvate + L-Glutamate (R00734, EC 2.6.1.9). Catalysed by histidinol-phosphate aminotransferase: hisC.
- L-Arogenate => L-Phenylalanine. L-Arogenate <=> L-Phenylalanine + H2O + CO2 (R00691, EC 4.2.1.51). Catalysed by chorismate mutase / prephenate dehydratase: pheA.
- Indoleglycerol phosphate <=> Indole. Indoleglycerol phosphate <=> Indole + D-Glyceraldehyde 3-phosphate (R02340, EC 4.2.1.20). Catalysed by tryptophan synthase alpha chain: trpA; tryptophan synthase beta chain: trpB.
- Indole => L-Tryptophan. L-Serine + Indole <=> L-Tryptophan + H2O (R00674, EC 4.2.1.20). Catalysed by tryptophan synthase alpha chain: trpA; tryptophan synthase beta chain: trpB.

## Modules complete in this genome
- Shikimate pathway, phosphoenolpyruvate + erythrose-4P => chorismate (M00022)
- Tryptophan biosynthesis, chorismate => tryptophan (M00023)
